Pathway: Degradation of aromatic compounds - Methylibium sp. Pch-M
KEGG pathway metp01220
Organism: Methylibium sp. Pch-M (Prokaryotes > Bacteria > Betaproteobacteria > Methylibium)
Derived from the reference map by orthology, which does not show that the pathway is active here.
Only part of this genome's gene assignments is listed here.
Class: Pathway map

Microorganisms are known to be capable of degrading diverse chemical substances including man-made chemicals in the environment that are mostly aromatic compounds. This diagram illustrates combination patterns of reaction modules for biodegradation of aromatic compounds, consisting of three main types of ring dihydroxylation modules, followed by meta- or ortho-cleavage modules, together with an optional preprocessing module for converting methyl group to carboxyl group on the aromatic ring.

[Catechol meta-cleavage, catechol => acetyl-CoA / 4-methylcatechol => propanoyl-CoA (module M00569, complete in this genome)]
1. Catechol => 2-Hydroxymuconate semialdehyde. Catechol + Oxygen <=> 2-Hydroxymuconate semialdehyde (R00816, EC 1.13.11.2). Catalysed by catechol 2,3-dioxygenase: C1M51_06310, C1M51_15420.
2. 2-Hydroxymuconate semialdehyde => 2-Hydroxymuconate. 2-Hydroxymuconate semialdehyde + NAD+ + H2O <=> 2-Hydroxymuconate + NADH + H+ (R02762, EC 1.2.1.85). Catalysed by aminomuconate-semialdehyde/2-hydroxymuconate-6-semialdehyde dehydrogenase: C1M51_06465, C1M51_15410.
3. 2-Hydroxymuconate <=> gamma-Oxalocrotonate (R03966, EC 5.3.2.6). Catalysed by 4-oxalocrotonate tautomerase: C1M51_06450, C1M51_16325.
4. gamma-Oxalocrotonate => 2-Hydroxy-2,4-pentadienoate. gamma-Oxalocrotonate <=> 2-Hydroxy-2,4-pentadienoate + CO2 (R02602, EC 4.1.1.77). Catalysed by 2-oxo-3-hexenedioate decarboxylase: dmpH (C1M51_06455), dmpH (C1M51_15395).
- Alternative to steps 2-4: 2-Hydroxymuconate semialdehyde => 2-Hydroxy-2,4-pentadienoate. 2-Hydroxy-2,4-pentadienoate + Formate <=> 2-Hydroxymuconate semialdehyde + H2O (R02604, EC 3.7.1.9). Catalysed by 2-hydroxymuconate-semialdehyde hydrolase: C1M51_15405.
5. 2-Hydroxy-2,4-pentadienoate => 4-Hydroxy-2-oxopentanoate. 2-Hydroxy-2,4-pentadienoate + H2O <=> 4-Hydroxy-2-oxopentanoate (R02601, EC 4.2.1.80). Catalysed by 2-keto-4-pentenoate hydratase: C1M51_11170, C1M51_17075, C1M51_17420; 2-oxopent-4-enoate/cis-2-oxohex-4-enoate hydratase: dmpE (C1M51_06460), dmpE (C1M51_15400).
6. 4-Hydroxy-2-oxopentanoate => Pyruvate + Acetaldehyde. Acetaldehyde + Pyruvate <=> 4-Hydroxy-2-oxopentanoate (R00750, EC 4.1.3.39). Catalysed by 4-hydroxy-2-oxovalerate/4-hydroxy-2-oxohexanoate aldolase: dmpG (C1M51_06440), dmpG (C1M51_16320).
7. Acetaldehyde => Acetyl-CoA. Acetaldehyde + CoA + NAD+ <=> Acetyl-CoA + NADH + H+ (R00228, EC 1.2.1.10). Catalysed by acetaldehyde/propanal dehydrogenase: C1M51_06445, C1M51_16315.
8. New starting compound: 4-Methylcatechol => 2-Hydroxy-5-methyl-cis,cis-muconic semialdehyde. 4-Methylcatechol + Oxygen <=> 2-Hydroxy-5-methyl-cis,cis-muconic semialdehyde (R05295, EC 1.13.11.2). Catalysed by catechol 2,3-dioxygenase: C1M51_06310, C1M51_15420.
9. 2-Hydroxy-5-methyl-cis,cis-muconic semialdehyde => 2-Hydroxy-5-methyl-cis,cis-muconate. 2-Hydroxy-5-methyl-cis,cis-muconic semialdehyde + NAD+ + H2O <=> 2-Hydroxy-5-methyl-cis,cis-muconate + NADH + H+ (R05353, EC 1.2.1.85). Catalysed by aminomuconate-semialdehyde/2-hydroxymuconate-6-semialdehyde dehydrogenase: C1M51_06465, C1M51_15410.
10. 2-Hydroxy-5-methyl-cis,cis-muconate <=> 2-Oxo-5-methyl-cis-muconate (R05389, EC 5.3.2.6). Catalysed by 4-oxalocrotonate tautomerase: C1M51_06450, C1M51_16325.
11. 2-Oxo-5-methyl-cis-muconate => 2-Hydroxy-cis-hex-2,4-dienoate. 2-Oxo-5-methyl-cis-muconate <=> 2-Hydroxy-cis-hex-2,4-dienoate + CO2 (R05374, EC 4.1.1.77). Catalysed by 2-oxo-3-hexenedioate decarboxylase: dmpH.
- Alternative to steps 9-11: 2-Hydroxy-5-methyl-cis,cis-muconic semialdehyde => 2-Hydroxy-cis-hex-2,4-dienoate. 2-Hydroxy-5-methyl-cis,cis-muconic semialdehyde + H2O <=> Formate + 2-Hydroxy-cis-hex-2,4-dienoate (R05865, EC 3.7.1.9). Catalysed by 2-hydroxymuconate-semialdehyde hydrolase: C1M51_15405.
12. 2-Hydroxy-cis-hex-2,4-dienoate => 4-Hydroxy-2-oxohexanoic acid. 2-Hydroxy-cis-hex-2,4-dienoate + H2O <=> 4-Hydroxy-2-oxohexanoic acid (R05864, EC 4.2.1.132). Catalysed by 2-oxopent-4-enoate/cis-2-oxohex-4-enoate hydratase: dmpE.
13. 4-Hydroxy-2-oxohexanoic acid => Pyruvate + Propanal. Propanal + Pyruvate <=> 4-Hydroxy-2-oxohexanoic acid (R05298, EC 4.1.3.43). Catalysed by 4-hydroxy-2-oxovalerate/4-hydroxy-2-oxohexanoate aldolase: dmpG.
14. Propanal => Propanoyl-CoA. Propanal + NAD+ + CoA <=> Propanoyl-CoA + NADH + H+ (R09097, EC 1.2.1.87). Catalysed by acetaldehyde/propanal dehydrogenase: C1M51_06445, C1M51_16315.

[Benzene degradation, benzene => catechol (module M00548, complete in this genome)]
1. Benzene => Phenol. Benzene + Oxygen + NADH + H+ <=> Phenol + NAD+ + H2O (R10042, EC 1.14.13.244). Catalysed by phenol/toluene 2-monooxygenase (NADH) P3/A3: C1M51_06260, C1M51_06285, C1M51_15445; phenol/toluene 2-monooxygenase (NADH) P1/A1: C1M51_06265, C1M51_06295, C1M51_15455; phenol/toluene 2-monooxygenase (NADH) P2/A2: C1M51_06290, C1M51_15450; phenol/toluene 2-monooxygenase (NADH) P4/A4: C1M51_06255, C1M51_06280, C1M51_15440; phenol/toluene 2-monooxygenase (NADH) P5/A5: C1M51_06275; phenol/toluene 2-monooxygenase (NADH) P0/A0: C1M51_06300, C1M51_15460.
2. Phenol => Catechol. Phenol + Oxygen + NADH + H+ <=> Catechol + NAD+ + H2O (R10043, EC 1.14.13.244). Catalysed by phenol/toluene 2-monooxygenase (NADH) P3/A3: C1M51_06260, C1M51_06285, C1M51_15445; phenol/toluene 2-monooxygenase (NADH) P1/A1: C1M51_06265, C1M51_06295, C1M51_15455; phenol/toluene 2-monooxygenase (NADH) P2/A2: C1M51_06290, C1M51_15450; phenol/toluene 2-monooxygenase (NADH) P4/A4: C1M51_06255, C1M51_06280, C1M51_15440; phenol/toluene 2-monooxygenase (NADH) P5/A5: C1M51_06275; phenol/toluene 2-monooxygenase (NADH) P0/A0: C1M51_06300, C1M51_15460.

[Further reactions]
- 2-Oxo-2,3-dihydrofuran-5-acetate => 3-Oxoadipate. 2-Oxo-2,3-dihydrofuran-5-acetate + H2O <=> 3-Oxoadipate (R02991, EC 3.1.1.24). Catalysed by 3-oxoadipate enol-lactonase: pcaD (C1M51_07500).
- Toluene => Benzyl alcohol. Benzyl alcohol + 2 Oxidized ferredoxin + H2O <=> Toluene + Oxygen + 2 Reduced ferredoxin + 2 H+ (R02550, EC 1.14.13.-). Catalysed by toluene monooxygenase system protein A: C1M51_16275; toluene monooxygenase system protein B: C1M51_16280; toluene monooxygenase system protein D: C1M51_16290; toluene monooxygenase system protein E: C1M51_16295; toluene monooxygenase electron transfer component: C1M51_13805, C1M51_16300.
- 2,3-Dihydroxytoluene => 2-Hydroxy-6-keto-2,4-heptadienoate. 2,3-Dihydroxytoluene + Oxygen <=> 2-Hydroxy-6-keto-2,4-heptadienoate (R04089, EC 1.13.11.2). Catalysed by catechol 2,3-dioxygenase: C1M51_06310, C1M51_15420.
- Toluene => o-Cresol. Toluene + Oxygen + NADH + H+ <=> o-Cresol + NAD+ + H2O (R03560, EC 1.14.13.243). Catalysed by phenol/toluene 2-monooxygenase (NADH) P3/A3: C1M51_06260, C1M51_06285, C1M51_15445; phenol/toluene 2-monooxygenase (NADH) P1/A1: C1M51_06265, C1M51_06295, C1M51_15455; phenol/toluene 2-monooxygenase (NADH) P2/A2: C1M51_06290, C1M51_15450; phenol/toluene 2-monooxygenase (NADH) P4/A4: C1M51_06255, C1M51_06280, C1M51_15440; phenol/toluene 2-monooxygenase (NADH) P5/A5: C1M51_06275; phenol/toluene 2-monooxygenase (NADH) P0/A0: C1M51_06300, C1M51_15460.
- o-Cresol => 2,3-Dihydroxytoluene. o-Cresol + Oxygen + NADH + H+ <=> 2,3-Dihydroxytoluene + NAD+ + H2O (R03608, EC 1.14.13.243). Catalysed by phenol/toluene 2-monooxygenase (NADH) P3/A3: C1M51_06260, C1M51_06285, C1M51_15445; phenol/toluene 2-monooxygenase (NADH) P1/A1: C1M51_06265, C1M51_06295, C1M51_15455; phenol/toluene 2-monooxygenase (NADH) P2/A2: C1M51_06290, C1M51_15450; phenol/toluene 2-monooxygenase (NADH) P4/A4: C1M51_06255, C1M51_06280, C1M51_15440; phenol/toluene 2-monooxygenase (NADH) P5/A5: C1M51_06275; phenol/toluene 2-monooxygenase (NADH) P0/A0: C1M51_06300, C1M51_15460.
- Toluene => 3-Cresol. Toluene + Oxygen + NADPH + H+ <=> 3-Cresol + NADP+ + H2O (R03562, EC 1.14.13.-). Catalysed by toluene monooxygenase system protein A: C1M51_16275; toluene monooxygenase system protein B: C1M51_16280; toluene monooxygenase system protein D: C1M51_16290; toluene monooxygenase system protein E: C1M51_16295; toluene monooxygenase electron transfer component: C1M51_13805, C1M51_16300.
- Toluene => 4-Cresol. Toluene + NADH + H+ + Oxygen <=> 4-Cresol + NAD+ + H2O (R05666, EC 1.14.13.236). Catalysed by toluene monooxygenase system protein A: C1M51_16275; toluene monooxygenase system protein B: C1M51_16280; toluene monooxygenase system protein D: C1M51_16290; toluene monooxygenase system protein E: C1M51_16295; toluene monooxygenase electron transfer component: C1M51_13805, C1M51_16300.
- Phenol => 4-Hydroxybenzoate. 4-Hydroxybenzoate <=> Phenol + CO2 (R01238, EC 4.1.1.61). Catalysed by flavin prenyltransferase: C1M51_11765.
- 3-Vinylcatechol => 2-Hydroxy-6-oxoocta-2,4,7-trienoate. 3-Vinylcatechol + Oxygen <=> 2-Hydroxy-6-oxoocta-2,4,7-trienoate (R05404, EC 1.13.11.2). Catalysed by catechol 2,3-dioxygenase: C1M51_06310, C1M51_15420.
- 2-Hydroxy-6-oxoocta-2,4,7-trienoate => Acrylic acid + 2-Hydroxy-2,4-pentadienoate. 2-Hydroxy-6-oxoocta-2,4,7-trienoate + H2O <=> 2-Hydroxy-2,4-pentadienoate + Acrylic acid (R05362, EC 3.7.1.9). Catalysed by 2-hydroxymuconate-semialdehyde hydrolase: C1M51_15405.

[Modules complete in this genome]
- Benzene degradation, benzene => catechol (M00548)
- Catechol meta-cleavage, catechol => acetyl-CoA / 4-methylcatechol => propanoyl-CoA (M00569)
